698957.3 (emmamglass/bacterialvaginosis_interactions), a genome-scale metabolic model of Gardnerella vaginalis 1500E: subsystems with one or two reactions
The model file names no subsystems; reactions are grouped by the subsystem or pathway that their identifiers have in BiGG, VMH, KEGG or MetaCyc, so a group may be only a fragment of its pathway.
Gene identifiers with a prefix, such as bbay:A4V04_07180, appear to be sequence matches in KEGG and can belong to other species.

molybdenum cofactor biosynthesis
- Molybdopterin + ATP <=> 5'-O-{[({[(5aR,8R,9aR)-2-amino-4-oxo-6-sulfanyl-7-sulfido-3,5,5a,8,9a,10-hexahydro-4H-pyrano[3,2-g]pteridin-8-yl]methoxy}phosphinato)oxy]phosphinato}adenosine + PPi in the cytosol. ATP:molybdopterin adenylyltransferase (EC 2.7.7.75), encoded by bbay:A4V04_07180.
- Molybdate + H+ + 5'-O-{[({[(5aR,8R,9aR)-2-amino-4-oxo-6-sulfanyl-7-sulfido-3,5,5a,8,9a,10-hexahydro-4H-pyrano[3,2-g]pteridin-8-yl]methoxy}phosphinato)oxy]phosphinato}adenosine <=> Mo-molybdopterin + H2O + AMP in the cytosol. Adenylyl-Molybdopterin:Molybdate Molybdate Transferase (Amp-Forming) (EC 2.10.1.1), encoded by iva:Isova_2221 or aai:AARI_04680.

Aminoacyl-tRNA biosynthesis
- Glu-tRNA(Gln) + H2O + ATP + L-Glutamine <=> Gln-tRNA(Gln) + ADP + Phosphate + L-Glutamate + H+ in the cytosol. Glu-Trna(Gln):L-Glutamine Amido-Ligase(Adp-Forming) (EC 6.3.5.7), encoded by nac:AQV86_03005 or gvg:HMPREF0421_20063 or ert:EUR_22340 or gvg:HMPREF0421_20064 or gvg:HMPREF0421_20065.
- Asn-tRNA(Asn) + ADP + Phosphate + L-Glutamate + 2 H+ <=> Asp-tRNA(Asn) + H2O + ATP + L-Glutamine in the cytosol. Asp-tRNA(Asn):L-glutamine amido-ligase (ADP-forming) (EC 6.3.5.6), encoded by nac:AQV86_03005 or gvg:HMPREF0421_20063 or ert:EUR_22340 or gvg:HMPREF0421_20064 or gvg:HMPREF0421_20065.

Ubiquinone and other terpenoid-quinone biosynthesis
- 1-4-Dihydroxy-2-naphthoate + Phytyl diphosphate => Demethylphylloquinone + CO2 + PPi + 2 H+ in the cytosol. rxn04673 (EC 2.5.1.-), encoded by gva:HMPREF0424_0615.
- L-Tyrosine + 2-Oxoglutarate <=> L-Glutamate + p-hydroxyphenylpyruvate in the cytosol. Tyrosine Transaminase (EC 2.6.1.1, 2.6.1.5, 2.6.1.57), encoded by gva:HMPREF0424_1220 or gva:HMPREF0424_0235.

Ascorbate and aldarate metabolism
- L-Ascorbate + Protein N-pros-phosphohistidine <=> L-Ascorbate 6-phosphate + Protein histidine in the cytosol. rxn07486 (EC 2.7.1.69), encoded by gva:HMPREF0424_1266 or gva:HMPREF0424_1267 or gva:HMPREF0424_1264.

superpathway of seleno-compound metabolism
- O-Acetyl-L-serine + Selenide <=> Selenocysteine + Acetate in the cytosol. O3-Acetyl-L-serine acetate-lyase (adding hydrogen sulfide) (EC 2.5.1.47), encoded by gvg:HMPREF0421_21031 or pfla:Pflav_073950.

Nitrogen metabolism
- Carbamate + ATP <=> ADP + Carbamoylphosphate in the cytosol. ATP:carbamate phosphotransferase (EC 2.7.2.2), encoded by haxi:HAALTHF_04080n or gva:HMPREF0424_0917 or gva:HMPREF0424_0918.

Inositol phosphate metabolism
- Inositol 1-phosphate + H2O => L-Inositol + Phosphate in the cytosol. 1D-myo-Inositol 1-phosphate phosphohydrolase (EC 3.1.3.25), encoded by gva:HMPREF0424_0896.
- Inositol 4-phosphate + H2O => Phosphate + L-Inositol in the cytosol. 1D-myo-Inositol 4-phosphate phosphohydrolase (EC 3.1.3.25), encoded by gva:HMPREF0424_0896.

Biotin metabolism
- BIOT + ATP => Biotinyl-5-AMP + PPi in the cytosol. Biotin:CoA ligase (AMP-forming) (EC 6.2.1.11, 6.3.4.10, 6.3.4.11), encoded by wci:WS105_0555 or gva:HMPREF0424_1201.
- Apo-[carboxylase] + Biotinyl-5-AMP <=> Holo-[carboxylase] + AMP + 2 H+ in the cytosol. Biotinyl-5'-AMP:apo-[carboxylase] ligase (AMP-forming) (EC 6.3.4.10, 6.3.4.11, 6.3.4.15), encoded by wci:WS105_0555 or gva:HMPREF0424_1201.

Biosynthesis of ansamycins
- ribose-5-phosphate + Aminofructose 6-phosphate <=> Iminoerythrose 4-phosphate + Sedoheptulose7-phosphate in the cytosol. 1-deoxy-1-imino-D-erythrose 4-phosphate synthase (EC 2.2.1.1), encoded by gva:HMPREF0424_0902 or apv:Apar_0129.

glycerol degradation V
- Phosphoenolpyruvate + Glycerone => Pyruvate + Glycerone-phosphate in the cytosol. Phosphoenolpyruvate:glycerone phosphotransferase (EC 2.7.1.121), encoded by aey:CDG81_05300.

Styrene degradation
- Acrylamide + H2O => Acrylate + NH3 in the cytosol. Acrylamidase (EC 3.5.1.4), encoded by vei:Veis_0353 or lagg:B0E33_10030.

Tryptophan metabolism
- Indole-3-acetamide + H2O => Indoleacetate + NH3 in the cytosol. Indole Acetamide Hydrolase (EC 3.5.1.4), encoded by vei:Veis_0353 or lagg:B0E33_10030.
- Serotonin + Acetyl-CoA => N-Acetylserotonin + CoA + H+ in the cytosol. Acetyl-CoA:aralkylamine N-acetyltransferase (EC 2.3.1.87), encoded by sff:FOB90_08355.

Butirosin and neomycin biosynthesis
- NADPH + FMN + H+ <=> FMNH2 + NADP in the cytosol. FMN reductase (EC 1.5.1.-, 1.5.1.29, 1.5.1.38), encoded by gvh:HMPREF9231_0112.

Limonene and pinene degradation
- (4S,7R)-4-Isopropenyl-7-methyl-2-oxo-oxepanone + H2O => (3S)-6-Hydroxy-3-isopropenyl-heptanoate + H+ in the cytosol. 4-isopropenyl-7-methyloxepan-2-one lactonohydrolase (EC 3.1.1.83), encoded by lmoi:VV02_08280.

Caprolactam degradation
- 2-Oxepanone + H2O => 6-Hydroxyhexanoate + H+ in the cytosol. epsilon-Caprolactone lactonohydrolase (EC 3.1.1.-, 3.1.1.17), encoded by lmoi:VV02_08280.

lactose degradation II
- 3-Ketolactose + H2O <=> 3-Keto-beta-D-galactose + beta-D-Glucose in the cytosol. 3-Ketolactose Hydrolase (EC 3.2.1.23), encoded by bbf:BBB_0459 or nao:Y958_30200.

cyanate degradation
- H+ + H2CO3 <=> H2O + CO2 in the cytosol. Carbonic acid hydro-lyase (EC 4.2.1.1), encoded by gvh:HMPREF9231_0030.

D-Alanine metabolism
- L-Alanine <=> D-Alanine in the cytosol. ALAR (EC 5.1.1.1), encoded by coa:DR71_1499 or gva:HMPREF0424_1052 or rrs:RoseRS_2559.
- 2 D-Alanine + ATP => ADP + Phosphate + H+ + Ala-Ala in the cytosol. ALAALAr (EC 6.3.2.4), encoded by gva:HMPREF0424_1233.

Glycosphingolipid biosynthesis - ganglio series
- GM2 + H2O <=> N-Acetyl-beta-D-galactosamine + GM3 in the cytosol. N-Acetyl-D-galactosaminyl-(N-acetylneuraminyl)-D-galactosyl-D- glucosylceramide N-acetylhexosaminohydrolase (EC 3.2.1.52), encoded by vig:BKP57_05100.

Cyanoamino acid metabolism
- H2O + (R)-Prunasin <=> Mandelonitrile + ALPHA-D-GLUCOSE in the cytosol. (R)-Prunasin beta-D-glucohydrolase (EC 3.2.1.118), encoded by noa:BKM31_32915.
- (R)-Prunasin + ALPHA-D-GLUCOSE <=> (R)-Amygdalin + H2O in the cytosol. amygdalin beta-glucosidase (EC 3.2.1.117), encoded by noa:BKM31_32915.

Phenylpropanoid biosynthesis
- beta-D-Glucosyl-2-coumarinate + H2O <=> 2-Coumarinate + beta-D-Glucose in the cytosol. Beta-D-Glucosyl-2-Coumarinate Glucohydrolase (EC 3.2.1.21), encoded by noa:BKM31_32915.

Chloroalkane and chloroalkene degradation
- cis-3-Chloro-2-propene-1-ol + NAD <=> cis-3-Chloroallyl aldehyde + NADH + H+ in the cytosol. cis-3-Chloro-2-propene-1-ol:NAD+ oxidoreductase (EC 1.1.1.1), encoded by gva:HMPREF0424_0254.
- H+ + 3-Oxopropanoate <=> CO2 + Acetaldehyde in the cytosol. rxn04782 (EC 4.1.1.-), no gene assigned.

Naphthalene degradation
- (2-Naphthyl)methanol + NAD <=> 2-Naphthaldehyde + NADH + H+ in the cytosol. Alcohol:Nad+ Oxidoreductase (EC 1.1.1.1), encoded by gva:HMPREF0424_0254.
- 1-Naphthalenemethanol + NAD <=> 1-Naphthaldehyde + NADH + H+ in the cytosol. 1-Hydroxymethylnaphthalene:Nad+ Oxidoreductase (EC 1.1.1.1), encoded by gva:HMPREF0424_0254.

Fatty Acid Degradation
- 1-Alcohol + NAD <=> RCHO + NADH + H+ in the cytosol. primary_alcohol:NAD+ oxidoreductase (EC 1.1.1.1, 1.1.1.71), encoded by gva:HMPREF0424_0254.
- 2 Acetyl-CoA <=> Acetoacetyl-CoA + CoA in the cytosol. Acetyl-Coa C-Acyltransferase, Putative / 3-Ketoacyl-Coa Thiolase, Putative (EC 2.3.1.9), encoded by gva:HMPREF0424_0362.

Butanoate metabolism
- Butanal + NAD + CoA <=> Butyryl-CoA + NADH + H+ in the cytosol. butanal dehydrogenase (EC 1.2.1.10, 1.2.1.57, 1.2.1.87), encoded by gva:HMPREF0424_0254.
- 4-Oxobutanoate + NADH + H+ <=> 4-Hydroxybutanoate + NAD in the cytosol. 4-Hydroxybutanoate:NAD+ oxidoreductase (EC 1.1.1.61, 1.2.1.16), encoded by gva:HMPREF0424_0561.

Fatty acid elongation
- Acetyl-CoA + Butyryl-CoA <=> 3-Oxohexanoyl-CoA + CoA in the cytosol. Acetyl-Coa C-Acyltransferase, Putative / 3-Ketoacyl-Coa Thiolase, Putative (EC 2.3.1.16, 2.3.1.9), encoded by gva:HMPREF0424_0362.

Sulfur metabolism
- Alkanesulfonate + O2 + FMNH2 <=> H2O + FMN + Sulfite + RCHO in the cytosol. alkanesulfonate, reduced-FMN:oxygen oxidoreductase (EC 1.14.14.5), encoded by pam:PANA_1376.

Synthesis and degradation of ketone bodies
- H2O + Acetyl-CoA + Acetoacetyl-CoA => HMG-CoA + CoA + H+ in the cytosol. Hydroxymethylglutaryl Coa Synthase, Mitochondrial (EC 2.3.3.10, 4.1.3.5), encoded by gva:HMPREF0424_0359.

Pentose and glucuronate interconversions
- 2-Dehydro-3-deoxy-D-xylonate <=> Glycolaldehyde + Pyruvate in the cytosol. 2-Dehydro-3-Deoxy-D-Pentonate Glycolaldehyde-Lyase (Pyruvate-Forming) (EC 4.1.2.28), encoded by est:DN752_12410.
- UTP + Glucose-1-phosphate <=> PPi + UDP-glucose in the cytosol. GALU (EC 2.7.7.9), encoded by gva:HMPREF0424_0790.

Chlorocyclohexane and chlorobenzene degradation
- Chloroacetic acid + H2O <=> Cl- + H+ + Glycolate in the cytosol. Chloroacetic acid halidohydrolase (EC 3.8.1.2, 3.8.1.3), encoded by gva:HMPREF0424_0848.

enterobacterial common antigen biosynthesis
- UDP-N-acetylglucosamine + Undecaprenylphosphate <=> Undecaprenyl diphospho N-acetyl-glucosamine + UMP in the cytosol. Udp-N-Acetyl-D-Glucosamine:Undecaprenyl-Phosphate N-Acetyl-D-Glucosamine Phosphotransferase (EC 2.7.8.33), encoded by gva:HMPREF0424_1083.

Steroid hormone biosynthesis
- Estrone 3-sulfate + H2O => Estrone + Sulfate + H+ in the cytosol. Estrone 3-sulfate sulfohydrolase (EC 3.1.6.1, 3.1.6.2), encoded by vir:X953_15095.

Benzoate degradation
- 3-oxoadipate-enol-lactone + H2O <=> 3-Oxoadipate + H+ in the cytosol. 4-Carboxymethylbut-3-en-4-olide enol-lactonohydrolase (EC 3.1.1.24), encoded by gau:GAU_3020.

Histidine metabolism
- imidazole acetol-phosphate + L-Glutamate <=> L-histidinol-phosphate + 2-Oxoglutarate in the cytosol. 5-Amino-2-oxopentanoate:2-oxoglutarate aminotransferase (EC 2.6.1.9), encoded by gva:HMPREF0424_0235.

Glutathione metabolism
- R-S-Cysteinylglycine + H2O <=> R-S-Alanine + Glycine in the cytosol. Cytosol Aminopeptidase (EC 3.4.11.1, 3.4.11.2, 3.4.11.23), encoded by gvg:HMPREF0421_21190.
- Cys-Gly + H2O <=> Glycine + L-Cysteine in the cytosol. L-cysteinylglycine dipeptidase (EC 3.4.11.1, 3.4.11.2, 3.4.11.23), encoded by gvg:HMPREF0421_21190.

cellulose degradation I (cellulosome)
- Cellotetraose + 3 H2O <=> 4 D-Glucose in the cytosol. rxn46555_c, no gene assigned.

pyoverdine I biosynthesis
- 2 N5-formyl-N5-hydroxy-L-ornithine + L-Lysine + L-Glutamate + L-Arginine + 2 L-Serine + L-Tyrosine + 2 L-Threonine + L-2,4-Diaminobutyrate <=> ferribactin + 12 H2O in the cytosol. RXN-11126, no gene assigned.
- 11 ATP + L-Glutamate + L-Lysine + L-Arginine + 2 L-Serine + L-Tyrosine + 2 L-Threonine + L-2,4-Diaminobutyrate + 2 N5-formyl-N5-hydroxy-L-ornithine <=> H2O + 11 PPi + 11 AMP + 22 H+ + ferribactin in the cytosol. rxn42091_c, no gene assigned.

sphingolipid recycling and degradation (yeast)
- Sphinganine 1-phosphate + H2O => DIHYDRO-SPHINGOSINE + Phosphate in the cytosol. DHS-1-P phosphatase (EC 3.1.3.-), no gene assigned.

archaetidylserine and archaetidylethanolamine biosynthesis
- 8 NAD(P)+ + (2S)-2,3-bis{[(3R,7R,11R)-3,7,11,15-tetramethylhexadecyl]oxy}propyl phosphate <=> 2,3-Bis-O-(geranylgeranyl)glycerol 1-phosphate + 8 NADH-P-OR-NOP + 8 H+ in the cytosol. rxn46348_c (EC 1.3.1.101), no gene assigned.
- 16 Oxidized-ferredoxins + (2S)-2,3-bis{[(3R,7R,11R)-3,7,11,15-tetramethylhexadecyl]oxy}propyl phosphate <=> 16 H+ + 2,3-Bis-O-(geranylgeranyl)glycerol 1-phosphate + 16 Reduced-ferredoxins in the cytosol. rxn45744_c, no gene assigned.

L-methionine biosynthesis IV (archaea)
- 2 Reduced-ferredoxins + 3 H+ + H2S + L-Aspartate4-semialdehyde <=> 2 Oxidized-ferredoxins + H2O + Homocysteine in the cytosol. rxn41427_c (EC 2.8.1.m), no gene assigned.

superpathway of phospholipid biosynthesis I (bacteria)
- strcoa + Glycerol-3-phosphate <=> 1-octadecanoyl-sn-glycerol 3-phosphate + CoA in the cytosol. Acyl-Coa:Sn-Glycerol-3-Phosphate 1-O-Acyltransferase (EC 2.3.1.15), no gene assigned.

superpathway of ergosterol biosynthesis I
- 2 Farnesyldiphosphate + NADH-P-OR-NOP <=> 2 PPi + H+ + Supraene + NAD(P)+ in the cytosol. squalene synthase (EC 2.5.1.21), no gene assigned.

hypotaurine degradation
- Pyruvate + Hypotaurine <=> 2-sulfinoacetaldehyde + L-Alanine in the cytosol. rxn42436_c (EC 2.6.1.77), no gene assigned.
- 2-sulfinoacetaldehyde + H2O <=> Acetaldehyde + Sulfite in the cytosol. rxn44232_c, no gene assigned.

Carotenoid biosynthesis
- 3 FADH2 + 4,4'-Diaponeurosporene => Dehydrosqualene + 3 FAD in the cytosol. 4,4'-Diapophytoene:Fad Oxidoreductase (EC 1.3.8.o), no gene assigned.
- Dehydrosqualene => 4,4'-Diaponeurosporene + 6 H+ in the cytosol. 4,4'-Diapophytoene:Fad Oxidoreductase (EC 1.3.8.2), no gene assigned.

poly(ribitol phosphate) wall teichoic acid biosynthesis I (B. subtilis)
- UDP-N-acetyl-D-mannosamine + Undecaprenyl diphospho N-acetyl-glucosamine <=> N-Acetyl-beta-D-mannosaminyl-1,4-N-acetyl-D- glucosaminyldiphosphoundecaprenol + UDP in the cytosol. Udp-N-Acetyl-D-Mannosamine:N-Acetyl-Beta-D-Glucosaminyldiphosphoundecaprenol Beta-1,4-N-Acetylmannosaminyltransferase (EC 2.4.1.187), no gene assigned.

phosphopantothenate biosynthesis III (archaebacteria)
- H2O + 3-Methyl-2-oxobutanoate + 5,10-Methylenetetrahydromethanopterin <=> 2-Dehydropantoate + H4MPT in the cytosol. rxn46480_c (EC 2.1.2.11), no gene assigned.

beta-Alanine metabolism
- 3-Oxopropanoate + L-Alanine <=> beta-Alanine + Pyruvate in the cytosol. L-Alanine:3-Oxopropanoate Aminotransferase (EC 2.6.1.18), no gene assigned.

assimilatory sulfate reduction II
- 3 H2O + H2S + 6 Oxidized-ferredoxins <=> 6 H+ + Sulfite + 6 Reduced-ferredoxins in the cytosol. SULFITE-REDUCTASE-FERREDOXIN-RXN (EC 1.8.7.1), no gene assigned.

indole-3-acetate degradation
- O2 + 3 H+ + Anthranilate + NADH-P-OR-NOP <=> CO2 + NH3 + Catechol + NAD(P)+ in the cytosol. Anthranilate Hydroxylase (EC 1.14.12.1), no gene assigned.

nitrogen fixation II (flavodoxin)
- 6 Reduced-flavodoxins + H2O + ATP + 7 H+ + N2 <=> 6 Oxidized-flavodoxins + ADP + Phosphate + 2 NH3 in the cytosol. Reduced Flavodoxin:Dinitrogen Oxidoreductase (Atp-Hydrolysing) (EC 1.19.6.1), no gene assigned.

nitrogen fixation I (ferredoxin)
- 16 H2O + 16 ATP + N2 + 8 Reduced-ferredoxins <=> 16 ADP + 16 Phosphate + 2 NH3 + 6 H+ + H2 + 8 Oxidized-ferredoxins in the cytosol. NITROGENASE-RXN (EC 1.18.6.1), no gene assigned.

nitrite-dependent anaerobic methane oxidation
- 2 NO <=> O2 + N2 in the cytosol. R09996, no gene assigned.

hydrogen production I
- NAD + 2 H2 + 2 Oxidized-ferredoxins <=> NADH + 3 H+ + 2 Reduced-ferredoxins in the cytosol. bifurcating [FeFe] hydrogenase (EC 1.12.1.4), no gene assigned.

iron reduction and absorption
- 2 Fe2+ [extracellular] <=> 2 Fe2+ [cytosol]. RXN-9458.ce, no gene assigned.